Inositol phosphate metabolism in an organism or community that the file does not name
Subsystem of SRR9220693.asm1 (Gibbons-Lab/2021_microbiome_course_data), a genome-scale metabolic model of an organism or community that the file does not name. It holds 3 reactions and 2 genes.
The model file names no subsystems; reactions are grouped by the subsystem or pathway that their identifiers have in BiGG, VMH, KEGG or MetaCyc, so a group may be only a fragment of its pathway.

1. Myo Inositol 1 phosphate synthase, EC 5.5.1.4
   D-Glucose 6-phosphate → 1D-myo-Inositol 1-phosphate  (cytosol)
   Genes: k141_25_290

2. 1D-myo-inositol-3-phosphate lyase (isomerizing), EC 5.5.1.4
   D-Glucose 6-phosphate ⇌ 1D-myo-Inositol 3-phosphate  (cytosol)
   Genes: k141_25_290

3. 1D-myo-Inositol 3-phosphate phosphohydrolase, EC 3.1.3.25
   H2O + 1D-myo-Inositol 3-phosphate → Myo-Inositol + Phosphate  (cytosol)
   Genes: k141_22_93

Genes: k141_25_290, k141_22_93